One subsystem of SRR9220115.asm1 (Gibbons-Lab/2021_microbiome_course_data), a genome-scale metabolic model of an organism or community that the file does not name: 208 reactions and 243 genes.
The model file names no subsystems; reactions are grouped by the subsystem or pathway that their identifiers have in BiGG, VMH, KEGG or MetaCyc, so a group may be only a fragment of its pathway.

- (S)-Propane-1,2-diol [extracellular space] ⇌ (S)-Propane-1,2-diol [cytosol]. S-Propane-1,2-diol facilitated transport, encoded by k141_101_29.
- H+ + L-Lactaldehyde + Nicotinamide adenine dinucleotide - reduced ⇌ (S)-Propane-1,2-diol + Nicotinamide adenine dinucleotide in the cytosol. Lacaldehyde reductase (S-propane-1,2-diol forming) (EC 1.1.1.77), encoded by k141_239_15 or k141_261_77.
- 3-Hydroxypropanal + H+ + Nicotinamide adenine dinucleotide phosphate - reduced ⇌ 1,3-Propanediol + Nicotinamide adenine dinucleotide phosphate in the cytosol. 1,3-propanediol dehydrogenase, encoded by k141_78_23.
- 2-Dehydro-D-gluconate + H+ + Nicotinamide adenine dinucleotide - reduced → D-Gluconate + Nicotinamide adenine dinucleotide in the cytosol. 2-dehydro-D-gluconate reductase (NADH), encoded by k141_230_17.
- D-Gluconate + Nicotinamide adenine dinucleotide ⇌ 5-Dehydro-D-gluconate + H+ + Nicotinamide adenine dinucleotide - reduced in the cytosol. 5-keto-D-gluconate 5-reductase, encoded by k141_261_31 or k141_34_120.
- 5-Dehydro-D-gluconate + H+ + Nicotinamide adenine dinucleotide phosphate - reduced → D-Gluconate + Nicotinamide adenine dinucleotide phosphate in the cytosol. 5-dehydro-D-gluconate reductase (EC 1.1.1.69), encoded by k141_34_120.
- ATP + D-Gluconate → 6-Phospho-D-gluconate + ADP + H+ in the cytosol. Gluconokinase (EC 2.7.1.12), encoded by k141_150_97 or k141_230_4 or k141_34_122.
- 6-Phospho-D-gluconate + H2O → D-Gluconate + Phosphate in the cytosol. Phosphogluconate phosphatase, encoded by k141_24_32 or k141_34_34.
- 5-Dehydro-D-gluconate + H+ + Nicotinamide adenine dinucleotide - reduced ⇌ L-Idonate + Nicotinamide adenine dinucleotide in the cytosol. L-idonate 5-dehydrogenase (EC 1.1.1.264, 1.1.1.366), no gene assigned.
- 2-Dehydro-D-gluconate + H+ + Nicotinamide adenine dinucleotide phosphate - reduced → D-Gluconate + Nicotinamide adenine dinucleotide phosphate in the cytosol. 2-dehydro-D-gluconate reductase (NADPH) (EC 1.1.1.215), encoded by k141_230_17.
- 2-Hydroxyhepta-2-4-dienedioate + H2O → 2,4-Dihydroxyhept-2-enedioate in the cytosol. 2hh24dd hydratase, encoded by k141_239_9.
- 2,4-Dihydroxyhept-2-enedioate → Pyruvate + Succinic semialdehyde in the cytosol. 2,4-dihydroxyhept-2-ene-1,7-dioic acid aldolase (EC 4.1.2.52), encoded by k141_79_60.
- 2-Dehydro-3-deoxy-D-galactonate 6-phosphate ⇌ Glyceraldehyde 3-phosphate + Pyruvate in the cytosol. 2-dehydro-3-deoxy-6-phosphogalactonate aldolase (EC 4.1.2.21, 4.1.2.55), encoded by k141_216_16.
- Glyceraldehyde 3-phosphate + H2O → D-Glyceraldehyde + Phosphate in the cytosol. Glyceraldehyde-3-phosphate phosphatase, encoded by k141_63_36.
- D-Glyceraldehyde + H+ + Nicotinamide adenine dinucleotide - reduced ⇌ Glycerol + Nicotinamide adenine dinucleotide in the cytosol. Alcohol dehydrogenase (glycerol) (EC 1.1.1.21, 1.1.1.72), encoded by k141_107_22 or k141_113_10 or k141_178_14 or k141_239_15 or k141_256_11 or k141_256_13 or k141_269_24 or k141_78_23.
- Glycerol + Nicotinamide adenine dinucleotide → Dihydroxyacetone + H+ + Nicotinamide adenine dinucleotide - reduced in the cytosol. Glycerol dehydrogenase (EC 1.1.1.6), encoded by k141_101_51 or k141_150_168 or k141_202_28.
- Dihydroxyacetone + Phosphoenolpyruvate → Dihydroxyacetone phosphate + Pyruvate in the cytosol. Dihydroxyacetone phosphotransferase (EC 2.7.1.121), encoded by (k141_258_16 and k141_258_17) or (k141_258_16 and k141_258_17 and k141_272_14) or (k141_258_16 and k141_258_17 and k141_258_18 and k141_272_13 and k141_272_14).
- Dihydroxyacetone phosphate + H2O → Dihydroxyacetone + Phosphate in the cytosol. Alkaline phosphatase (EC 3.1.3.1, 3.1.3.2), encoded by k141_239_35 or k141_34_34.
- L-Fuculose 1-phosphate ⇌ Dihydroxyacetone phosphate + L-Lactaldehyde in the cytosol. L-fuculose 1-phosphate aldolase (EC 4.1.2.17), encoded by k141_261_76 or k141_31_6 or k141_34_80.
- Glycerol 3-phosphate + Nicotinamide adenine dinucleotide phosphate ⇌ Dihydroxyacetone phosphate + H+ + Nicotinamide adenine dinucleotide phosphate - reduced in the cytosol. Glycerol-3-phosphate dehydrogenase (NADP) (EC 1.1.1.94), encoded by k141_250_7.
- L-Rhamnulose 1-phosphate ⇌ Dihydroxyacetone phosphate + L-Lactaldehyde in the cytosol. Rhamnulose-1-phosphate aldolase (EC 4.1.2.19), encoded by k141_101_3 or k141_101_5.
- D-Tagatose 1,6-biphosphate ⇌ Dihydroxyacetone phosphate + Glyceraldehyde 3-phosphate in the cytosol. Tagatose-bisphosphate aldolase (EC 4.1.2.40), encoded by k141_220_41 or (k141_107_13 and k141_220_34) or (k141_107_13 and k141_226_2) or (k141_220_34 and k141_220_41) or (k141_226_2 and k141_226_3).
- H2O + L-Lactaldehyde + Nicotinamide adenine dinucleotide → 2 H+ + L-Lactate + Nicotinamide adenine dinucleotide - reduced in the cytosol. Lactaldehyde dehydrogenase (EC 1.2.1.22), encoded by k141_114_9 or k141_161_12 or k141_256_13 or k141_283_51.
- H+ + L-Lactaldehyde + Nicotinamide adenine dinucleotide phosphate - reduced → (S)-Propane-1,2-diol + Nicotinamide adenine dinucleotide phosphate in the cytosol. Lacaldehyde reductase (S-propane-1,2-diol forming), encoded by k141_47_5.
- Methylisocitrate ⇌ Pyruvate + Succinate in the cytosol. Methylisocitrate lyase (EC 4.1.3.30), encoded by k141_19_13.
- 3-Methylbutanoic acid + Succinyl-CoA ⇌ Isovaleryl-CoA + Succinate in the cytosol. 3-oxoacid CoA-transferase (Succinyl-CoA: 3-methylbutanoate), encoded by k141_90_4.
- Flavin adenine dinucleotide oxidized + Isovaleryl-CoA ⇌ 3-Methylbut-2-enoyl-CoA + Flavin adenine dinucleotide reduced in the cytosol. 3-Methylbutanoyl-CoA:(acceptor) 2,3-oxidoreductase (EC 1.3.8.4, 1.3.8.7, 1.3.99.10), encoded by k141_300_72.
- Propanoyl-CoA + Succinate → Propionate (n-C3:0) + Succinyl-CoA in the cytosol. Propanoyl-CoA: succinate CoA-transferase (EC 2.8.3.1), encoded by k141_90_4.
- ATP + Coenzyme A + Propionate (n-C3:0) → ADP + Phosphate + Propanoyl-CoA in the cytosol. Acetate-CoA ligase (ADP-forming) (EC 6.2.1.13), encoded by k141_31_135.
- H2O + Oxaloacetate + Propanoyl-CoA → 2-Methylcitrate + Coenzyme A + H+ in the cytosol. 2-methylcitrate synthase (EC 2.3.3.5), encoded by k141_191_167.
- 2-Methylcitrate → Cis-2-Methylaconitate + H2O in the cytosol. 2-methylcitrate dehydratase (EC 4.2.1.79), no gene assigned.
- Cis-2-Methylaconitate + H2O ⇌ Methylisocitrate in the cytosol. 2-methylisocitrate dehydratase (EC 4.2.1.99), encoded by k141_191_110 or k141_246_19 or k141_283_22.
- Nicotinamide adenine dinucleotide phosphate + Propanoyl-CoA ⇌ H+ + Nicotinamide adenine dinucleotide phosphate - reduced + Propenoyl-CoA in the cytosol. Propanoyl-CoA:NADP+ 2-oxidoreductase (EC 1.3.1.-, 1.3.1.84), encoded by k141_107_22.
- Phosphate + Propanoyl-CoA → Coenzyme A + Propanoyl phosphate in the cytosol. Phosphate acetyltransferase (EC 2.3.1.222, 2.3.1.8), encoded by k141_161_4 or k141_96_4 or k141_99_21.
- ADP + Propanoyl phosphate ⇌ ATP + Propionate (n-C3:0) in the cytosol. Propionate kinase (EC 2.7.2.15), encoded by k141_161_9 or k141_220_20 or k141_280_31 or k141_99_20.
- Succinyl-CoA → (S)-Methylmalonyl-CoA in the cytosol. Methylmalonyl-CoA mutase, encoded by k141_90_7.
- H+ + (S)-Methylmalonyl-CoA → CO2 + Propanoyl-CoA in the cytosol. Methylmalonyl-CoA decarboxylase (EC 4.1.1.41, 4.1.1.9), encoded by k141_90_5.
- (R)-Methylmalonyl-CoA ⇌ (S)-Methylmalonyl-CoA in the cytosol. Methylmalonyl-CoA epimerase (EC 5.1.99.1), no gene assigned.
- Succinyl-CoA → (R)-Methylmalonyl-CoA in the cytosol. Methylmalonyl-CoA mutase (EC 5.4.99.2), encoded by k141_90_7.
- ATP + Glycerol → ADP + Glycerol 3-phosphate + H+ in the cytosol. Glycerol kinase (EC 2.7.1.30), encoded by k141_101_28 or k141_261_73 or k141_34_122.
- Glycerol 3-phosphate + H2O → Glycerol + Phosphate in the cytosol. Glycerol-3-phosphatase (EC 3.1.3.2, 3.1.3.21), encoded by k141_191_57 or k141_260_29 or k141_99_17.
- 3-hydroxycinnamic acid + H+ + Nicotinamide adenine dinucleotide - reduced + O2 → 2,3-dihydroxicinnamic acid + H2O + Nicotinamide adenine dinucleotide in the cytosol. 3-hydroxycinnamate hydroxylase (EC 1.14.13.127), encoded by k141_239_6.
- 2,3-dihydroxicinnamic acid + O2 → H+ + 2-hydroxy-6-ketononatrienedioate in the cytosol. 2,3-dihydroxycinnamate 1,2-dioxygenase (EC 1.13.11.16), encoded by k141_239_7.
- H2O + 2-hydroxy-6-ketononatrienedioate → Fumarate + H+ + 2-Oxopent-4-enoate in the cytosol. 2-hydroxy-6-ketononotrienedioate hydrolase (EC 3.7.1.14), encoded by k141_239_8.
- H2O + 2-Oxopent-4-enoate → 4-Hydroxy-2-oxopentanoate in the cytosol. 2-oxopent-4-enoate hydratase (EC 4.2.1.80), encoded by k141_239_9.
- 4-Hydroxy-2-oxopentanoate → Acetaldehyde + Pyruvate in the cytosol. 4-hydroxy-2-oxopentanoate aldolase (EC 4.1.2.n4, 4.1.3.39), encoded by k141_239_11.
- Acetaldehyde + H2O + Nicotinamide adenine dinucleotide → Acetate + 2 H+ + Nicotinamide adenine dinucleotide - reduced in the cytosol. Aldehyde dehydrogenase (acetaldehyde, NAD) (EC 1.2.1.3, 1.2.1.5), encoded by k141_161_12 or k141_256_13 or k141_272_43 or k141_283_51 or k141_34_4 or k141_63_55.
- Acetaldehyde + H2O + Nicotinamide adenine dinucleotide phosphate → Acetate + 2 H+ + Nicotinamide adenine dinucleotide phosphate - reduced in the cytosol. Aldehyde dehydrogenase (acetaldehyde, NADP) (EC 1.2.1.-, 1.2.1.4, 1.2.1.5), encoded by k141_161_12 or k141_256_13 or k141_262_15 or k141_283_51 or k141_47_5 or k141_78_17 or k141_78_23.
- 3-(3-hydroxy-phenyl)propionate + H+ + Nicotinamide adenine dinucleotide - reduced + O2 → 3-(2,3-Dihydroxyphenyl)propanoate + H2O + Nicotinamide adenine dinucleotide in the cytosol. 3-(3-hydroxy-phenyl)propionate hydroxylase (EC 1.14.13.127), encoded by k141_239_6.
- 3-(2,3-Dihydroxyphenyl)propanoate + O2 → H+ + 2-Hydroxy-6-oxonona-2,4-diene-1,9-dioate in the cytosol. 2,3-dihydroxypheylpropionate 1,2-dioxygenase (EC 1.13.11.16), encoded by k141_239_7.
- H2O + 2-Hydroxy-6-oxonona-2,4-diene-1,9-dioate → H+ + 2-Oxopent-4-enoate + Succinate in the cytosol. 2-hydroxy-6-ketonona-2,4-dienedioic acid hydrolase (EC 3.7.1.14), encoded by k141_239_8.
- 1,4-alpha-D-glucan → Maltohexaose in the cytosol. Alpha-amylase, encoded by k141_280_5.
- Maltose + Maltohexaose → D-Glucose + Maltoheptaose in the cytosol. Amylomaltase (maltohexaose) (EC 2.4.1.25), encoded by k141_150_74.
- D-Glucose ⇌ D-Fructose in the cytosol. Xylose isomerase (EC 5.3.1.5), encoded by k141_230_3.
- ATP + D-Fructose → ADP + D-Fructose 6-phosphate + H+ in the cytosol. Hexokinase (D-fructose:ATP) (EC 2.7.1.1, 2.7.1.4), encoded by k141_107_17 or k141_239_46 or k141_291_6 or k141_63_81.
- Allulose 6-phosphate ⇌ D-Fructose 6-phosphate in the cytosol. Allulose 6-phosphate epimerase (EC 5.1.3.-), encoded by k141_31_116.
- D-Fructose 6-phosphate + H2O → D-Fructose + Phosphate in the cytosol. D-fructose 6-phosphate phosphatase, encoded by k141_191_57 or k141_216_12 or k141_34_34 or k141_67_58 or k141_99_17.
- D-Mannitol 1-phosphate + Nicotinamide adenine dinucleotide ⇌ D-Fructose 6-phosphate + H+ + Nicotinamide adenine dinucleotide - reduced in the cytosol. Mannitol-1-phosphate 5-dehydrogenase (EC 1.1.1.17), encoded by k141_256_4.
- D-Mannose 6-phosphate ⇌ D-Fructose 6-phosphate in the cytosol. Mannose-6-phosphate isomerase (EC 5.3.1.8), encoded by k141_157_2 or k141_196_44.
- Nicotinamide adenine dinucleotide + D-Sorbitol 6-phosphate ⇌ D-Fructose 6-phosphate + H+ + Nicotinamide adenine dinucleotide - reduced in the cytosol. Sorbitol-6-phosphate dehydrogenase (EC 1.1.1.140), encoded by k141_34_44.
- H2O + Maltoheptaose → D-Glucose + Maltohexaose in the cytosol. Maltodextrin glucosidase (maltoheptaose) (EC 3.2.1.20), encoded by k141_191_61 or k141_213_12 or k141_240_13.
- H2O + Maltohexaose → D-Glucose + Maltopentaose in the cytosol. Maltodextrin glucosidase (maltohexaose) (EC 3.2.1.20), encoded by k141_191_61 or k141_213_12 or k141_240_13.
- Maltose + Maltopentaose → D-Glucose + Maltohexaose in the cytosol. Amylomaltase (maltopentaose) (EC 2.4.1.25), encoded by k141_150_74.
- Maltohexaose + Phosphate ⇌ D-Glucose 1-phosphate + Maltopentaose in the cytosol. Maltodextrin phosphorylase (maltohexaose) (EC 2.4.1.1), encoded by k141_150_75.
- Maltopentaose + Phosphate ⇌ D-Glucose 1-phosphate + Maltotetraose in the cytosol. Maltodextrin phosphorylase (maltopentaose) (EC 2.4.1.1), encoded by k141_150_75.
- Maltoheptaose + Phosphate ⇌ D-Glucose 1-phosphate + Maltohexaose in the cytosol. Maltodextrin phosphorylase (maltoheptaose) (EC 2.4.1.1), encoded by k141_150_75.
- D-Glucose 1-phosphate ⇌ D-Glucose 6-phosphate in the cytosol. Phosphoglucomutase (EC 5.4.2.2, 5.4.2.5, 5.4.2.8), encoded by k141_150_169 or k141_196_45 or k141_250_11 or k141_260_42 or k141_283_63 or k141_34_34 or k141_81_47.
- D-Glucose 6-phosphate + UDPglucose → H+ + Alpha,alpha'-Trehalose 6-phosphate + UDP in the cytosol. Alpha,alpha-trehalose-phosphate synthase (UDP-forming) (EC 2.4.1.15), encoded by k141_280_32.
- H2O + Alpha,alpha'-Trehalose 6-phosphate → D-Glucose 6-phosphate + D-Glucose in the cytosol. Trehalose-6-phosphate hydrolase (EC 3.2.1.122, 3.2.1.93), encoded by k141_213_12.
- H2O + Alpha,alpha'-Trehalose 6-phosphate → Phosphate + Trehalose in the cytosol. Trehalose-phosphatase (EC 3.1.3.12), encoded by k141_220_20 or k141_280_31 or k141_280_32 or k141_283_62.
- Trehalose ⇌ Maltose in the cytosol. Maltose trehalose isomerase (EC 5.4.99.16), encoded by k141_213_12 or k141_256_34.
- Maltose + Maltotriose → D-Glucose + Maltotetraose in the cytosol. Amylomaltase (maltotriose) (EC 2.4.1.25), encoded by k141_150_74.
- Maltose + Maltotetraose → D-Glucose + Maltopentaose in the cytosol. Amylomaltase (maltotetraose) (EC 2.4.1.25), encoded by k141_150_74.
- H2O + Maltopentaose → D-Glucose + Maltotetraose in the cytosol. Maltodextrin glucosidase (maltopentaose) (EC 3.2.1.20, 3.2.1.74), encoded by k141_191_61 or k141_213_12 or k141_240_13.
- H2O + Maltotetraose → D-Glucose + Maltotriose in the cytosol. Maltodextrin glucosidase (maltotetraose), encoded by k141_191_61 or k141_213_12 or k141_240_13.
- H2O + Maltotriose → D-Glucose + Maltose in the cytosol. Maltodextrin glucosidase (maltotriose) (EC 3.2.1.20), encoded by k141_191_61 or k141_213_12 or k141_240_13.
- H2O + Trehalose → 2 D-Glucose in the cytosol. Alpha,alpha-trehalase (EC 3.2.1.28), encoded by k141_164_3 or k141_258_19.
- Phosphate + Trehalose → D-Glucose 1-phosphate + D-Glucose in the cytosol. TREP, encoded by k141_283_62.
- Alpha-D-Galactose 1-phosphate + UDPglucose ⇌ D-Glucose 1-phosphate + UDPgalactose in the cytosol. UDPglucose--hexose-1-phosphate uridylyltransferase (EC 2.7.7.12), encoded by k141_191_124.
- UDPglucose ⇌ UDPgalactose in the cytosol. UDPglucose 4-epimerase (EC 5.1.3.2), encoded by k141_191_123 or k141_196_52 or k141_250_17.
- 1,4-alpha-D-glucan → Maltohexaose in the periplasm. Alpha-amylase (periplasm), encoded by k141_256_34.
- Arbutin 6-phosphate + H2O → D-Glucose 6-phosphate + Hydroquinone in the cytosol. Arbutin 6-phosphate glucohydrolase (EC 3.2.1.86), encoded by k141_34_55 or k141_63_43 or k141_70_24 or k141_90_24 or (k141_63_43 and k141_90_24).
- N-acetylmuramate 6-phosphate + H2O → N-Acetyl-D-glucosamine 6-phosphate + D-Lactate in the cytosol. N-acetylmuramate 6-phosphate hydrolase (EC 4.2.1.126), encoded by k141_272_25.
- N-Acetyl-D-glucosamine 6-phosphate + H2O → Acetate + D-Glucosamine 6-phosphate in the cytosol. N-acetylglucosamine-6-phosphate deacetylase (EC 3.5.1.25), encoded by k141_220_39 or k141_260_31.
- D-Glucosamine 6-phosphate + H2O → D-Fructose 6-phosphate + Ammonium in the cytosol. Glucosamine-6-phosphate deaminase (EC 3.5.99.6), encoded by k141_260_32 or k141_81_76.
- N-Acetyl-D-mannosamine 6-phosphate ⇌ N-Acetyl-D-glucosamine 6-phosphate in the cytosol. N-acetylmannosamine 6-phosphate epimerase (EC 5.1.3.9), encoded by k141_81_5.
- N-Acetylneuraminate → N-Acetyl-D-mannosamine + Pyruvate in the cytosol. N-Acetylneuraminate lyase (EC 4.1.3.3), encoded by k141_81_3.
- N-Acetyl-D-mannosamine + ATP → N-Acetyl-D-mannosamine 6-phosphate + ADP + H+ in the cytosol. N-acetyl-D-mannosamine kinase (EC 2.7.1.60), encoded by k141_81_6.
- Adenosine + H2O → Adenine + D-Ribose in the cytosol. Adenosine hydrolase (EC 3.2.2.1, 3.2.2.7, 3.2.2.8), encoded by k141_260_15 or k141_300_81.
- ATP + D-Ribose → ADP + H+ + Alpha-D-Ribose 5-phosphate in the cytosol. Ribokinase (EC 2.7.1.15), encoded by k141_224_26 or k141_56_6.
- Alpha-D-Ribose 1-phosphate ⇌ Alpha-D-Ribose 5-phosphate in the cytosol. Phosphopentomutase (EC 5.4.2.2, 5.4.2.7), encoded by k141_143_29 or k141_150_37 or k141_196_45 or k141_81_47.
- H2O + Alpha-D-Ribose 5-phosphate → Phosphate + D-Ribose in the cytosol. Ribose 5-phosphate phosphatase, encoded by k141_191_57 or k141_216_12 or k141_260_29 or k141_34_34 or k141_99_17.
- Butanol + Nicotinamide adenine dinucleotide ⇌ Butanal + H+ + Nicotinamide adenine dinucleotide - reduced in the cytosol. Alcohol dehydrogenase (butanol) (EC 1.1.1.-), encoded by k141_178_14 or k141_256_11.
- Butanal + H2O + Nicotinamide adenine dinucleotide → Butyrate (n-C4:0) + 2 H+ + Nicotinamide adenine dinucleotide - reduced in the cytosol. Aldehyde dehydrogenase (butanal, NAD), encoded by k141_283_51.
- Acetyl-CoA + Butyrate (n-C4:0) → Acetate + Butanoyl-CoA in the cytosol. Acetyl-CoA:butyrate-CoA transferase (EC 2.8.3.8), encoded by k141_79_31 and k141_79_32.
- H2O + Nicotinamide adenine dinucleotide + Phenylacetaldehyde ⇌ 2 H+ + Nicotinamide adenine dinucleotide - reduced + Phenylacetic acid in the cytosol. Aldehyde dehydrogenase (phenylacetaldehyde, NAD) (EC 1.2.1.39, 1.2.1.5), encoded by k141_114_33 or k141_161_12 or k141_256_13 or k141_283_51.
- H2O + Nicotinamide adenine dinucleotide phosphate + Propanal → 2 H+ + Nicotinamide adenine dinucleotide phosphate - reduced + Propionate (n-C3:0) in the cytosol. Aldehyde dehydrogenase (propanal, NADP), encoded by k141_256_13 or k141_47_5 or k141_78_23.
- D-Allose + ATP → ADP + D-Allose 6-phosphate + H+ in the cytosol. Allose kinase (EC 2.7.1.55), encoded by k141_31_117.
- D-Allose 6-phosphate ⇌ Allulose 6-phosphate in the cytosol. Allose 6-phosphate isomerase (EC 5.3.1.6), encoded by k141_31_110.
- Allantoate + 2 H2O + 2 H+ → CO2 + 2 Ammonium + (-)-Ureidoglycolate in the cytosol. Allantoate amidohydrolase (EC 3.5.3.9), encoded by k141_84_17 or k141_84_18.
- D-Altronate → 2-Dehydro-3-deoxy-D-gluconate + H2O in the cytosol. Altronate hydrolase (EC 4.2.1.7), encoded by k141_247_7.
- 2-Dehydro-3-deoxy-D-gluconate + ATP → 2-Dehydro-3-deoxy-D-gluconate 6-phosphate + ADP + H+ in the cytosol. 2-dehydro-3-deoxygluconokinase (EC 2.7.1.178, 2.7.1.45), encoded by k141_227_3 or k141_291_6 or k141_56_6.
- D Arabinose ⇌ D-Ribulose in the cytosol. L-fucose isomerase (EC 5.3.1.3), encoded by k141_261_74.
- L-Arabinose ⇌ L-Ribulose in the cytosol. L-arabinose isomerase (EC 5.3.1.4, 5.3.1.5), encoded by k141_300_49.
- ATP + L-Ribulose → ADP + H+ + L-Ribulose 5-phosphate in the cytosol. L-ribulokinase (L-ribulose) (EC 2.7.1.16), encoded by k141_261_73 or k141_300_48.
- L-Ribulose 5-phosphate ⇌ D-Xylulose 5-phosphate in the cytosol. L-ribulose-phosphate 4-epimerase (EC 5.1.3.4), encoded by k141_150_43 or k141_256_22 or k141_300_50 or k141_31_6.
- L-ascorbate-6-phosphate + H2O → 3-keto-L-gulonate-6-phosphate + H+ in the cytosol. L-ascorbate 6-phosphate lactonase (EC 3.1.1.-), encoded by k141_31_12.
- 3-keto-L-gulonate-6-phosphate + H+ → CO2 + L-Xylulose 5-phosphate in the cytosol. 3-keto-L-gulonate 6-phosphate decarboxylase (EC 4.1.1.85), encoded by k141_256_24 or k141_31_8.
- L-Xylulose 5-phosphate → L-Ribulose 5-phosphate in the cytosol. L-xylulose 5-phosphate 3-epimerase (EC 5.-.-.-, 5.1.3.22), encoded by k141_256_23 or k141_31_7.
- 6-Phospho-beta-D-glucosyl-(1,4)-D-glucose + H2O → D-Glucose 6-phosphate + D-Glucose in the cytosol. 6-phospho-beta-glucosidase, encoded by k141_34_55 or k141_63_43 or k141_70_24 or k141_90_24.
- Cyclic diguanosine monophosphate + H2O → 5-Phosphoguanylyl(3->5)guanosine + H+ in the cytosol. 3,5-cyclic-nucleotide phosphodiesterase, encoded by k141_113_21 or k141_196_11 or k141_218_13 or k141_283_32 or k141_291_5 or k141_291_9 or k141_63_140 or k141_79_30 or k141_96_46.
- Trans-Cinnamate + H+ + Nicotinamide adenine dinucleotide - reduced + O2 → Cis-3-(3-carboxyethenyl)-3,5-cyclohexadiene-1,2-diol + Nicotinamide adenine dinucleotide in the cytosol. Cinnamate dioxygenase (EC 1.14.12.19), encoded by k141_269_17 and k141_269_18 and k141_269_19 and k141_269_21.
- Cis-3-(3-carboxyethenyl)-3,5-cyclohexadiene-1,2-diol + Nicotinamide adenine dinucleotide → 2,3-dihydroxicinnamic acid + H+ + Nicotinamide adenine dinucleotide - reduced in the cytosol. 2,3-dihydroxycinnamate dehydrogenase (EC 1.3.1.87), encoded by k141_269_20.
- Cytidine + H2O → Cytosine + D-Ribose in the cytosol. Cytidine hydrolase (EC 3.2.2.3, 3.2.2.8), encoded by k141_214_30 or k141_260_15 or k141_300_81.
- 2,3-diaminopropionate + H2O + H+ → 2 Ammonium + Pyruvate in the cytosol. 2,3-diaminopropionate amonnia lyase (EC 4.3.1.15), no gene assigned.
- Diacetylchitobiose-6-phosphate + H2O → N-Acetyl-D-glucosamine 6-phosphate + N-Acetyl-D-glucosamine in the cytosol. Diacetylchitobiose-6-phosphate hydrolase, encoded by k141_63_43.
- 2,5-diketo-D-gluconate + H+ + Nicotinamide adenine dinucleotide phosphate - reduced → 2-Dehydro-L-gulonate + Nicotinamide adenine dinucleotide phosphate in the cytosol. 2,5-diketo-D-gluconate reductase, encoded by k141_222_91 or k141_78_24.
- 2-Dehydro-L-gulonate + H+ + Nicotinamide adenine dinucleotide - reduced → D-Gluconate + Nicotinamide adenine dinucleotide in the cytosol. 2-Dehydro-L-gulonate reductase to gluconate (NADH), encoded by k141_230_17.
- 2-Dehydro-L-gulonate + H+ + Nicotinamide adenine dinucleotide phosphate - reduced → D-Gluconate + Nicotinamide adenine dinucleotide phosphate in the cytosol. 2-Dehydro-L-gulonate reductase to gluconate (NADPH), encoded by k141_230_17.
- 2-Dehydro-L-gulonate + H+ + Nicotinamide adenine dinucleotide - reduced → L-Idonate + Nicotinamide adenine dinucleotide in the cytosol. 2-dehydro-L-gulonate reductase (NADH), encoded by k141_230_17.
- 2-Dehydro-L-gulonate + H+ + Nicotinamide adenine dinucleotide phosphate - reduced → L-Idonate + Nicotinamide adenine dinucleotide phosphate in the cytosol. 2-dehydro-L-gulonate reductase (NADPH), encoded by k141_230_17.
- 2,5-diketo-D-gluconate + H+ + Nicotinamide adenine dinucleotide - reduced → 5-Dehydro-D-gluconate + Nicotinamide adenine dinucleotide in the cytosol. 2,5-diketo-D-gluconate reductase (NADH), encoded by k141_230_17.
- 2,5-diketo-D-gluconate + H+ + Nicotinamide adenine dinucleotide phosphate - reduced → 5-Dehydro-D-gluconate + Nicotinamide adenine dinucleotide phosphate in the cytosol. 2,5-diketo-D-gluconate reductase (NADPH) (EC 1.1.1.215), encoded by k141_230_17.
- ATP + Deoxyribose → 2-Deoxy-D-ribose 5-phosphate + ADP + H+ in the cytosol. Deoxyribokinase (EC 2.7.1.15), encoded by k141_224_26 or k141_56_6.
- 2-Deoxy-D-ribose 5-phosphate → Acetaldehyde + Glyceraldehyde 3-phosphate in the cytosol. Deoxyribose-phosphate aldolase (EC 4.1.2.4), encoded by k141_143_31.
- 2-Deoxy-D-ribose 1-phosphate ⇌ 2-Deoxy-D-ribose 5-phosphate in the cytosol. Phosphopentomutase 2 (deoxyribose) (EC 5.4.2.7), encoded by k141_143_29.
- D-tartrate → H2O + Oxaloacetate in the cytosol. D(-)-tartrate dehydratase (EC 4.2.1.81), encoded by k141_157_1 or k141_31_79 or k141_34_112.
- D-Fructose 1-phosphate + H2O → D-Fructose + Phosphate in the cytosol. D-fructose 1-phosphate phosphatase, encoded by k141_191_57 or k141_216_12 or k141_34_34 or k141_99_17.
- L-Fucose ⇌ L-fuculose in the cytosol. L-fucose isomerase (EC 5.3.1.3), encoded by k141_261_74.
- ATP + L-fuculose → ADP + L-Fuculose 1-phosphate + H+ in the cytosol. L-fuculokinase (EC 2.7.1.51), encoded by k141_261_73.
- H2O + Sucrose 6-phosphate → D-Fructose + D-Glucose 6-phosphate in the cytosol. Beta-fructofuranosidase (EC 3.2.1.26), no gene assigned.
- ATP + D-Fructose 1-phosphate → ADP + D-Fructose 1,6-bisphosphate + H+ in the cytosol. Fructose-1-phosphate kinase (EC 2.7.1.56), encoded by k141_218_22.
- Glycerol 2-phosphate + H2O → Glycerol + Phosphate in the cytosol. Glycerol-2-phosphate phosphatase (EC 3.1.3.19), encoded by k141_269_12.
- Glycerol 2-phosphate + H2O → Glycerol + Phosphate in the periplasm. Glycerol 2-phosphate phosphatase (periplasmic) (EC 3.1.3.19), encoded by k141_239_35 or k141_45_17.
- D-Galactarate → 5-Dehydro-4-deoxy-D-glucarate + H2O in the cytosol. Galactarate dehydratase (EC 4.2.1.42), encoded by k141_101_66 or k141_220_30.
- 5-Dehydro-4-deoxy-D-glucarate → 2-Hydroxy-3-oxopropanoate + Pyruvate in the cytosol. 5-dehydro-4-deoxyglucarate aldolase (EC 4.1.2.20), encoded by k141_220_28.
- Hydroxypyruvate ⇌ 2-Hydroxy-3-oxopropanoate in the cytosol. Hydroxypyruvate isomerase (EC 5.3.1.22), encoded by k141_262_6 or k141_34_81.
- 2-Hydroxy-3-oxopropanoate + H+ + Nicotinamide adenine dinucleotide - reduced ⇌ (R)-Glycerate + Nicotinamide adenine dinucleotide in the cytosol. Tartronate semialdehyde reductase (EC 1.1.1.60), encoded by k141_220_27 or k141_262_5.
- L-Galactonate + Nicotinamide adenine dinucleotide → H+ + Nicotinamide adenine dinucleotide - reduced + D-Tagaturonate in the cytosol. L-galactonate oxidoreductase (EC 1.1.1.), encoded by k141_143_54.
- D-Galacturonate ⇌ D-Tagaturonate in the cytosol. Glucuronate isomerase (D-galacturonate) (EC 5.3.1.12), encoded by k141_247_6.
- D-Altronate + Nicotinamide adenine dinucleotide ⇌ H+ + Nicotinamide adenine dinucleotide - reduced + D-Tagaturonate in the cytosol. Tagaturonate reductase (EC 1.1.1.58), encoded by k141_70_12.
- D-Galactonate → 2-Dehydro-3-deoxy-D-galactonate + H2O in the cytosol. Galactonate dehydratase (EC 4.2.1.140, 4.2.1.6), encoded by k141_216_17.
- 2-Dehydro-3-deoxy-D-galactonate + ATP → 2-Dehydro-3-deoxy-D-galactonate 6-phosphate + ADP + H+ in the cytosol. 2-dehydro-3-deoxygalactonokinase (EC 2.7.1.178, 2.7.1.58), encoded by k141_216_15.
- Beta D-Galactose → D-Galactose in the periplasm. Aldose-1-epimerase (EC 5.1.3.3), encoded by k141_191_126.
- H2O + Melibiose → D-Galactose + D-Glucose in the cytosol. A-galactosidase (melibiose) (EC 3.2.1.22), encoded by k141_191_61 or k141_240_13 or k141_31_81.
- ATP + D-Galactose ⇌ ADP + Alpha-D-Galactose 1-phosphate + H+ in the cytosol. Galactokinase (EC 2.7.1.6), encoded by k141_191_125 or k141_196_48.
- D-Glucarate → 5-Dehydro-4-deoxy-D-glucarate + H2O in the cytosol. Glucarate dehydratase (EC 4.2.1.40), encoded by k141_261_88 or k141_261_89.
- Galactitol 1-phosphate + Nicotinamide adenine dinucleotide ⇌ H+ + Nicotinamide adenine dinucleotide - reduced + D-Tagatose 6-phosphate in the cytosol. Galactitol-1-phosphate dehydrogenase (EC 1.1.1.251), encoded by k141_131_32 or k141_196_3 or k141_250_15 or k141_45_22.
- ATP + D-Tagatose 6-phosphate → ADP + H+ + D-Tagatose 1,6-biphosphate in the cytosol. Phosphofructokinase (EC 2.7.1.11, 2.7.1.144, 2.7.1.56), encoded by k141_101_18 or k141_226_2 or k141_63_32.
- Glycolate + Ubiquinone-8 → Glyoxylate + Ubiquinol-8 in the cytosol. Glycolate oxidase, encoded by k141_60_45 or (k141_60_43 and k141_60_44 and k141_60_45).
- Glycolate + Menaquinone 8 → Glyoxylate + Menaquinol 8 in the cytosol. Glycolate oxidase, encoded by k141_60_45 or (k141_60_43 and k141_60_44 and k141_60_45).
- 2-Demethylmenaquinone 8 + Glycolate → 2-Demethylmenaquinol 8 + Glyoxylate in the cytosol. Glycolate oxidase, encoded by k141_60_45 or (k141_60_43 and k141_60_44 and k141_60_45).
- 3-Phosphohydroxypyruvate + H2O → Hydroxypyruvate + Phosphate in the cytosol. 3-phosphohydroxypyruvate phosphatase, encoded by k141_63_122.
- H+ + Hydroxypyruvate + Nicotinamide adenine dinucleotide - reduced → (R)-Glycerate + Nicotinamide adenine dinucleotide in the cytosol. Hydroxypyruvate reductase (NADH) (EC 1.1.1.26, 1.1.1.29, 1.1.1.81), encoded by k141_229_111 or k141_230_17 or k141_238_4 or k141_261_62 or k141_90_14.
- H+ + Hydroxypyruvate + Nicotinamide adenine dinucleotide phosphate - reduced → (R)-Glycerate + Nicotinamide adenine dinucleotide phosphate in the cytosol. Hydroxypyruvate reductase (NADPH) (EC 1.1.1.79, 1.1.1.81), encoded by k141_229_111 or k141_230_17 or k141_90_14.
- Myo-Inositol + O2 ⇌ D-Glucuronate + H2O + H+ in the cytosol. Myo-Inositol:oxygen oxidoreductase (EC 1.13.99.1), encoded by k141_150_154.
- D-Glucuronate ⇌ D-Fructuronate in the cytosol. Glucuronate isomerase (D-glucuronate) (EC 5.3.1.12), encoded by k141_247_6.
- D-Mannonate + Nicotinamide adenine dinucleotide ⇌ D-Fructuronate + H+ + Nicotinamide adenine dinucleotide - reduced in the cytosol. Mannonate oxidoreductase (EC 1.1.1.57), encoded by k141_14_13 or k141_70_39.
- H2O + Lactose → D-Galactose + D-Glucose in the cytosol. B-galactosidase (EC 3.2.1.108, 3.2.1.23), encoded by k141_239_3 or k141_68_3 or k141_87_17.
- H2O + Lactose → D-Galactose + D-Glucose in the periplasm. B-galactosidase (EC 3.2.1.108, 3.2.1.23), encoded by k141_87_17.
- L-Lyxose → L-Xylulose in the cytosol. Lyxose isomerase (EC 5.3.1.-), encoded by k141_101_4.
- ATP + L-Xylulose → ADP + H+ + L-Xylulose 5-phosphate in the cytosol. L-xylulokinase (EC 2.7.1.53), encoded by k141_256_25 or k141_300_48.
- D-Malate + Nicotinamide adenine dinucleotide → CO2 + Nicotinamide adenine dinucleotide - reduced + Pyruvate in the cytosol. Malate decarboxylating oxidoreductase (decarboxylating) (EC 1.1.1.83), encoded by k141_63_108.
- H2O + 2(alpha-D-Mannosyl-6-phosphate)-D-glycerate → (R)-Glycerate + D-Mannose 6-phosphate in the cytosol. 2-O-alpha-mannosyl-6-phosphate-D-glycerate hydrolase (EC 3.2.1.170), no gene assigned.
- H2O + D-Mannose 6-phosphate → D-Mannose + Phosphate in the cytosol. Mannose 6-phosphate phosphatase, encoded by k141_191_57 or k141_216_12 or k141_63_36 or k141_67_58.
- ATP + D-Mannose → ADP + H+ + D-Mannose 6-phosphate in the cytosol. Hexokinase (D-mannose:ATP) (EC 2.7.1.1, 2.7.1.7), encoded by k141_229_25 or k141_239_46.
- D-Mannose 1-phosphate ⇌ D-Mannose 6-phosphate in the cytosol. Phosphomannomutase (EC 5.4.2.8), encoded by k141_196_45 or k141_81_47.
- H2O + 1-O-methyl-Beta-D-glucuronate → D-Glucuronate + Methanol in the cytosol. 1-O-Methyl-Beta-D-glucuronidase, encoded by k141_243_81.
- Methanol + Nicotinamide adenine dinucleotide ⇌ Formaldehyde + H+ + Nicotinamide adenine dinucleotide - reduced in the cytosol. Alcohol dehydrogenase (methanol) (EC 1.1.1.244), encoded by k141_239_15 or k141_256_11 or k141_63_41.
- D-Mannonate → 2-Dehydro-3-deoxy-D-gluconate + H2O in the cytosol. D-mannonate hydrolyase (EC 4.2.1.8), encoded by k141_14_12.
- 2-Oxobutanoate + Coenzyme A → Formate + Propanoyl-CoA in the cytosol. 2-Oxobutanoate formate lyase (EC 2.3.1.54), encoded by k141_161_15 or k141_269_60 or k141_35_6 or (k141_101_56 and k141_161_16) or (k141_161_15 and k141_161_16) or (k141_220_19 and k141_35_7) or (k141_35_6 and k141_35_7) or (k141_269_60 and k141_35_6 and k141_35_7).
- Formyl-CoA(4-) + Oxalate ⇌ Formate + Oxalyl-CoA in the cytosol. Formyl-CoA Transferase (EC 2.8.3.16), encoded by k141_104_2.
- H+ + Oxalyl-CoA → CO2 + Formyl-CoA(4-) in the cytosol. Oxalyl-CoA decarboxylase (EC 4.1.1.8), encoded by k141_104_3.
- H+ + Nicotinamide adenine dinucleotide phosphate - reduced + O2 + Phenylacetyl-CoA → H2O + Nicotinamide adenine dinucleotide phosphate + Ring 1,2-epoxyphenylacetyl-CoA in the cytosol. Ring 1,2-phenylacetyl-CoA epoxidase (NADPH), encoded by k141_191_4.
- Ring 1,2-epoxyphenylacetyl-CoA ⇌ 2-oxepin-2(3H)-ylideneacetyl-CoA in the cytosol. Ring 1,2-epoxyphenylacetyl-CoA isomerase (oxepin-CoA forming), encoded by k141_79_78.
- 2-oxepin-2(3H)-ylideneacetyl-CoA + 2 H2O + Nicotinamide adenine dinucleotide phosphate → 3-oxo-5,6-dehydrosuberyl-CoA + 2 H+ + Nicotinamide adenine dinucleotide phosphate - reduced in the cytosol. Oxepin-CoA hydrolase/ 3-oxo-5,6-dehydrosuberyl-CoA semialdehyde dehydrogenase (NADP+), no gene assigned.
- 3-oxo-5,6-dehydrosuberyl-CoA + Coenzyme A → 2,3-dehydroadipyl-CoA + Acetyl-CoA in the cytosol. 3-oxo-5,6-dehydrosuberyl-CoA thiolase (EC 2.3.1.223), encoded by k141_67_90 or (k141_67_90 and k141_79_78).
- 2,3-dehydroadipyl-CoA + H2O ⇌ (3S)-3-Hydroxyadipyl-CoA in the cytosol. 2,3-dehydroadipyl-CoA hydratase (EC 4.2.1.17), encoded by k141_300_75 or k141_67_91 or k141_99_68.
- Acetoacetate + Acetyl-CoA → Acetoacetyl-CoA + Acetate in the cytosol. Acetyl-CoA:acetoacetyl-CoA transferase (EC 2.8.3.8, 2.8.3.9), encoded by k141_243_2 or (k141_79_31 and k141_79_32).
- Acetyl-CoA + Hexanoate (n-C6:0) → Acetate + Hexanoyl-CoA (n-C6:0CoA) in the cytosol. Acetyl-CoA:hexanoate-CoA transferase (EC 2.8.3.8), encoded by k141_79_31 and k141_79_32.
- 6 H2O + Myo-Inositol hexakisphosphate → Myo-Inositol + 6 Phosphate in the periplasm. Phytase (periplasm), encoded by k141_229_145.
- H+ + D-Lactaldehyde + Nicotinamide adenine dinucleotide phosphate - reduced → (R)-Propane-1,2-diol + Nicotinamide adenine dinucleotide phosphate in the cytosol. Propane-1,2-diol:NADP+ 1-oxidoreductase (EC 1.1.1), encoded by k141_47_5 or k141_78_24.
- H+ + Nicotinamide adenine dinucleotide - reduced + O2 + Phenylpropanoate → Cis-3-(3-carboxyethyl)-3,5-cyclohexadiene-1,2-diol + Nicotinamide adenine dinucleotide in the cytosol. Phenylpropanoate Dioxygenase (EC 1.14.12.19), encoded by k141_269_17 and k141_269_18 and k141_269_19 and k141_269_21.
- Cis-3-(3-carboxyethyl)-3,5-cyclohexadiene-1,2-diol + Nicotinamide adenine dinucleotide → 3-(2,3-Dihydroxyphenyl)propanoate + H+ + Nicotinamide adenine dinucleotide - reduced in the cytosol. 2,3-dihydroxyphenylpropionate dehydrogenase (EC 1.3.1.87), encoded by k141_269_20.
- H2O + Alpha-D-Ribose 5-phosphate → Phosphate + D-Ribose in the periplasm. Ribose 5-phosphate phosphatase, encoded by k141_239_35 or k141_45_17.
- L-Rhamnose ⇌ L-Rhamnulose in the cytosol. L-rhamnose isomerase (EC 5.3.1.14), encoded by k141_101_4.
- ATP + L-Rhamnulose → ADP + H+ + L-Rhamnulose 1-phosphate in the cytosol. Rhamnulokinase (EC 2.7.1.5), encoded by k141_101_5.
- H2O + D-Ribulose 5-phosphate → Phosphate + D-Ribulose in the cytosol. Ribulose-5-Phosphate Phosphatase, encoded by k141_99_17.
- H2O + Sucrose → D-Fructose + D-Glucose in the cytosol. Sucrose hydrolyzing enzyme (EC 2.4.1.10, 2.4.1.4, 2.4.1.9, 3.2.1.10, 3.2.1.20, 3.2.1.26, 3.2.1.48), encoded by k141_213_12.
- ATP + D-Tagatose-1-phosphate → ADP + 3 H+ + D-Tagatose 1,6-biphosphate in the cytosol. D Tagatose 1 phosphate kinase, encoded by k141_63_32.
- L-tartrate → H2O + Oxaloacetate in the cytosol. L(+)-tartrate dehydratase (EC 4.2.1.32), encoded by k141_68_17 and k141_68_18.
- 2-Oxoglutarate + O2 + Taurine → Aminoacetaldehyde + CO2 + H+ + Sulfite + Succinate in the cytosol. Taurine dioxygenase (EC 1.14.11.17), encoded by k141_239_23.
- H2O + Trehalose → 2 D-Glucose in the periplasm. Alpha,alpha-trehalase (periplasm) (EC 3.2.1.28), encoded by k141_258_19.
- H2O + UDP-N-acetyl-D-galactosamine → N-Acetyl-D-galactosamine 1-phosphate + 2 H+ + UMP in the periplasm. UDP-N-acetyl-D-galactosamine pyrophosphohydrolase (periplasm) (EC 3.6.1.45), encoded by k141_232_3.
- N-Acetyl-D-galactosamine 1-phosphate + H2O → N-Acetyl-D-galactosamine + Phosphate in the periplasm. N-acetyl-D-galactosamine 1-phosphatase (periplasm) (EC 3.1.3.10), no gene assigned.
- H2O + UDP-N-acetyl-D-glucosamine → N-Acetyl-D-glucosamine 1-phosphate + 2 H+ + UMP in the periplasm. UDP-N-acetyl-D-glucosamine pyrophosphohydrolase (periplasm) (EC 3.6.1.45), encoded by k141_232_3.
- H2O + UDPgalactose → Alpha-D-Galactose 1-phosphate + 2 H+ + UMP in the periplasm. UDPgalactose pyrophosphohydrolase (EC 3.6.1.45), encoded by k141_232_3.
- Alpha-D-Galactose 1-phosphate + H2O → D-Galactose + Phosphate in the periplasm. D-galactose 1-phosphatase (EC 3.1.3.94), encoded by k141_229_132.
- H2O + UDPglucose → D-Glucose 1-phosphate + 2 H+ + UMP in the periplasm. UDPglucose pyrophosphohydrolase (EC 3.6.1.45, 3.6.1.8, 3.6.1.9), encoded by k141_232_3.
- H2O + UDP-D-glucuronate → D-Glucuronate 1-phosphate + 2 H+ + UMP in the periplasm. UDP-D-glucuronate pyrophosphohydrolase (periplasm), encoded by k141_232_3.
- H2O + Uridine → D-Ribose + Uracil in the cytosol. Uridine hydrolase (EC 3.2.2.3), encoded by k141_214_30 or k141_260_15 or k141_300_81.
- Flavin adenine dinucleotide oxidized + Pentanoyl-CoA ⇌ Flavin adenine dinucleotide reduced + Pent-2-enoyl-CoA in the cytosol. Acyl-CoA dehydrogenase (pentanoyl-CoA), encoded by k141_222_80 or k141_300_72.
- D-Xylose ⇌ D-Xylulose in the cytosol. Xylose isomerase (EC 5.3.1.5), encoded by k141_230_3.
- ATP + D-Xylulose → ADP + H+ + D-Xylulose 5-phosphate in the cytosol. Xylulokinase (EC 2.7.1.17), encoded by k141_230_4 or k141_300_48.
- Gamma-glutamyl-gamma-butyraldehyde + H2O + Nicotinamide adenine dinucleotide phosphate ⇌ Gamma-glutamyl-gamma aminobutyric acid + 2 H+ + Nicotinamide adenine dinucleotide phosphate - reduced in the cytosol. Gamma-glutamyl-gamma aminobutyric acid dehydrogenase (EC 1.2.1.-), encoded by k141_283_51.
- Gamma-glutamyl-gamma aminobutyric acid + H2O → 4-Aminobutanoate + L-Glutamate in the cytosol. Gamma-glutamyl-gamma-aminobutyric acid hydrolase (EC 3.5.1.94), encoded by k141_283_49.
- ATP + L-Glutamate + Putrescine → ADP + Gamma-glutamyl-putrescine + H+ + Phosphate in the cytosol. Gamma glutamyl putrescine synthase (EC 6.3.1.11), encoded by k141_283_48.
- Gamma-glutamyl-putrescine + H2O + O2 → Gamma-glutamyl-gamma-butyraldehyde + Hydrogen peroxide + Ammonium in the cytosol. Gamma glutamyl putrescine oxidase, encoded by k141_283_52.

Genes: k141_101_29, k141_78_23, k141_230_17, k141_239_9, k141_239_6, k141_34_120, k141_261_31, k141_280_5, k141_256_34, k141_34_55, k141_63_43, k141_70_24, k141_90_24, k141_243_2, k141_79_31, k141_79_32, k141_31_135, k141_272_25, k141_81_3, k141_260_15, k141_300_81, k141_220_39, k141_260_31, k141_239_15, k141_256_11, k141_63_41, k141_107_22, k141_113_10, k141_178_14, k141_256_13, k141_269_24, k141_114_33, k141_161_12, k141_283_51, k141_272_43, k141_34_4, k141_63_55, k141_262_15, k141_47_5, k141_78_17, k141_239_35, k141_34_34, k141_31_117, k141_31_110, k141_84_17, k141_84_18, k141_31_116, k141_247_7, k141_150_74, k141_81_5, k141_81_6, k141_261_74, k141_300_49, k141_31_12, k141_113_21, k141_196_11, k141_218_13, k141_283_32, k141_291_5, k141_291_9, k141_63_140, k141_79_30, k141_96_46, k141_269_17, k141_269_18, k141_269_19, k141_269_21, k141_214_30, k141_216_15, k141_227_3, k141_291_6, k141_56_6, k141_216_16, k141_300_75, k141_67_91, k141_99_68, k141_258_16, k141_258_17, k141_272_14, k141_258_18, k141_272_13, k141_269_20, k141_239_7, k141_79_60, k141_222_91, k141_78_24, k141_224_26, k141_143_31, k141_157_1, k141_31_79, k141_34_112, k141_191_57, k141_216_12, k141_99_17, k141_67_58, k141_261_73, k141_261_76, k141_31_6, k141_34_80, k141_104_2, k141_218_22, k141_269_12, k141_45_17, k141_250_7, k141_260_29, k141_260_32, k141_81_76, k141_229_132, k141_101_66, k141_220_30, k141_143_54, k141_216_17, k141_191_125, k141_196_48, k141_191_126, k141_191_61, k141_240_13, k141_31_81, k141_63_36, k141_283_49, k141_283_52, k141_283_48, k141_220_28, k141_261_88, k141_261_89, k141_131_32, k141_196_3, k141_250_15, k141_45_22, k141_101_51, k141_150_168, k141_202_28, k141_60_45, k141_60_43, k141_60_44, k141_101_28, k141_34_122, k141_150_97, k141_230_4, k141_24_32, k141_247_6, k141_229_25, k141_239_46, k141_107_17, k141_63_81, k141_239_8, k141_239_11, k141_262_6, k141_34_81, k141_63_122, k141_229_111, k141_238_4, k141_261_62, k141_90_14, k141_150_154, k141_256_24, k141_31_8, k141_239_3, k141_68_3, k141_87_17, k141_114_9, k141_261_77, k141_101_4, k141_256_4, k141_63_108, k141_157_2, k141_196_44, k141_14_13, k141_70_39, k141_300_72, k141_19_13, k141_191_167, k141_243_81, k141_191_110, k141_246_19, k141_283_22, k141_213_12, k141_150_75, k141_90_5, k141_90_7, k141_14_12, k141_161_15, k141_269_60, k141_35_6, k141_101_56, k141_161_16, k141_220_19, k141_35_7, k141_90_4, k141_104_3, k141_67_90, k141_79_78, k141_191_4, k141_101_18, k141_226_2, k141_63_32, k141_150_169, k141_196_45, k141_250_11, k141_260_42, k141_283_63, k141_81_47, k141_229_145, k141_161_9, k141_220_20, k141_280_31, k141_99_20, k141_143_29, k141_150_37, k141_161_4, k141_96_4, k141_99_21, k141_300_48, k141_150_43, k141_256_22, k141_300_50, k141_101_5, k141_101_3, k141_34_44, k141_70_12, k141_68_17, k141_68_18, k141_239_23, k141_220_41, k141_107_13, k141_220_34, k141_226_3, k141_280_32, k141_283_62, k141_164_3, k141_258_19, k141_220_27, k141_262_5, k141_232_3, k141_191_123, k141_196_52, k141_250_17, k141_191_124, k141_222_80, k141_256_23, k141_31_7, k141_230_3, k141_256_25

Subsystem: Alternate Carbon Metabolism